A. niger genome-scale model (spabinger/memosys): Biosynthesis of Lanosterol
Organism: Saccharomyces cerevisiae
8 reactions.

1. 3-hydroxy-3-methylglutaryl coenzyme A synthase, EC 2.3.3.10
   Acetoacetyl coenzyme A + Acetyl coenzyme A + Water <-> Coenzyme A + (S)-3-Hydroxy-3-methylglutaryl-CoA  (cytoplasm)

2. 3-hydroxy-3-methylglutaryl-coenzyme A (HMG-CoA) reductase isozyme, EC 1.1.1.34
   (S)-3-Hydroxy-3-methylglutaryl-CoA + 2 NADPH <-> Coenzyme A + (R)-Mevalonate + 2 NADP+  (cytoplasm)

3. Mevalonate kinase, EC 2.7.1.36
   ATP + (R)-Mevalonate -> ADP + (R)-5-Phosphomevalonate  (cytoplasm)

4. Phosphomevalonate kinase, EC 2.7.4.2
   ATP + (R)-5-Phosphomevalonate -> ADP + (R)-5-Diphosphomevalonate  (cytoplasm)

5. Diphosphomevalonate decarboxylase, EC 4.1.1.33
   ATP + (R)-5-Diphosphomevalonate -> ADP + Carbon dioxide + Isopentenyl diphosphate + Orthophosphate  (cytoplasm)

6. Isopentenyl diphosphate:dimethylallyl diphosphate isomerase (IPP isomerase), EC 5.3.3.2
   Isopentenyl diphosphate <-> Dimethylallyl diphosphate  (cytoplasm)

7. Prenyltransferase, EC 2.5.1.1
   Dimethylallyl diphosphate + Isopentenyl diphosphate -> Geranyl diphosphate + Pyrophosphate  (cytoplasm)

8. Farnesyl diphosphate synthetase (FPP synthetase), EC 2.5.1.10
   Geranyl diphosphate + Isopentenyl diphosphate -> trans,trans-Farnesyl diphosphate + Pyrophosphate  (cytoplasm)